Shewanella_baltica_A7_bc53_testmultiplegenomes (TheMEMOLab/SalmonMicrobialGenomeAtlas_SMGA), a genome-scale metabolic model of Shewanella baltica: subsystems with one or two reactions

1. 4-Nitrophenyl phosphate phosphohydrolase
   4-nitrophenyl phosphate(2-) + H2O → H+ + phosphate + 4-Hydroxynitrobenzene, p-Nitrophenol  (cytosol)
   Genes: Shewanella_baltica_A7_bc53__testmultiplegenomes.RAST.CDS.4008 or Shewanella_baltica_A7_bc53__testmultiplegenomes.RAST.CDS.4112 or Shewanella_baltica_A7_bc53__testmultiplegenomes.RAST.CDS.4113 or Shewanella_baltica_A7_bc53__testmultiplegenomes.RAST.CDS.4591 or Shewanella_baltica_A7_bc53__testmultiplegenomes.RAST.CDS.2241
Subsystem: Aminobenzoate degradation

1. arabinose-5-phosphate isomerase, EC 5.3.1.13
   D-ribulose 5-phosphate(2-) ⇌ D-Arabinose 5-phosphate  (cytosol)
   Genes: Shewanella_baltica_A7_bc53__testmultiplegenomes.RAST.CDS.4083
2. ATP:D-ribulose-5-phosphate 1-phosphotransferase
   ATP + D-ribulose 5-phosphate(2-) ⇌ ADP + H+ + D-Ribulose 1,5-bisphosphate  (cytosol)
   Genes: Shewanella_baltica_A7_bc53__testmultiplegenomes.RAST.CDS.3963
Subsystem: Pentose and glucuronate interconversions

1. epsilon-Caprolactone lactonohydrolase
   H2O + hexano-6-lactone ⇌ 6-Hydroxyhexanoate + H+  (cytosol)
   Genes: Shewanella_baltica_A7_bc53__testmultiplegenomes.RAST.CDS.3310 or Shewanella_baltica_A7_bc53__testmultiplegenomes.RAST.CDS.3311
Subsystem: Caprolactam degradation

1. formaldehyde dehydrogenase, EC 1.1.1, 1.1.1.284
   hydroxymethylglutathione + NAD+ ⇌ S-formylglutathionate(1-) + H+ + NADH  (cytosol)
   Genes: Shewanella_baltica_A7_bc53__testmultiplegenomes.RAST.CDS.2199
2. S-(hydroxymethyl)glutathione:NADP+ oxidoreductase
   S-(hydroxymethyl)glutathione(1-) + NADP+ ⇌ S-formylglutathionate(1-) + H+ + NADPH  (cytosol)
   Genes: Shewanella_baltica_A7_bc53__testmultiplegenomes.RAST.CDS.2199
Subsystem: Methane metabolism

1. Glucose-1-Phosphate Thymidylyltransferase, EC 2.7.7.24
   dTTP + D-Glucose 1-phosphate + H+ → dTDP-glucose(2-) + Diphosphate  (cytosol)
   Genes: Shewanella_baltica_A7_bc53__testmultiplegenomes.RAST.CDS.1633 or Shewanella_baltica_A7_bc53__testmultiplegenomes.RAST.CDS.4845 or Shewanella_baltica_A7_bc53__testmultiplegenomes.RAST.CDS.1645
2. DTDPglucose 4, 6-Dehydratase, EC 4.2.1.46
   dTDP-glucose(2-) → dTDP-4-dehydro-6-deoxy-alpha-D-glucose(2-) + H2O  (cytosol)
   Genes: Shewanella_baltica_A7_bc53__testmultiplegenomes.RAST.CDS.1632 or Shewanella_baltica_A7_bc53__testmultiplegenomes.RAST.CDS.4846
Subsystem: Nucleotide sugar metabolism

1. Carboxylic Acid Dissociation
   CO2 + H2O ⇌ H+ + Bicarbonate  (cytosol)
   Genes: Shewanella_baltica_A7_bc53__testmultiplegenomes.RAST.CDS.2257
Subsystem: Miscellaneous

1. 3-hydroxy-3-(4-methylpent-3-en-1-yl)glutaryl-CoA acetate-lyase
   3-Hydroxy-3-(4-methylpent-3-en-1-yl)glutaryl-CoA ⇌ 7-Methyl-3-oxo-6-octenoyl-CoA + Acetate  (cytosol)
   Genes: Shewanella_baltica_A7_bc53__testmultiplegenomes.RAST.CDS.1684
Subsystem: Geraniol degradation

1. isochorismatase, EC 3.3.2.1
   H2O + Isochorismate → 2,3-Dihydro-2,3-dihydroxybenzoate + Pyruvate  (cytosol)
   Genes: Shewanella_baltica_A7_bc53__testmultiplegenomes.RAST.CDS.558 or Shewanella_baltica_A7_bc53__testmultiplegenomes.RAST.CDS.705
Subsystem: Biosynthesis of siderophore group nonribosomal peptides

1. Protein-N(pai)-phosphohistidine:sugar N(pai)-phosphotransferase
   galactitol + Protein N-pros-phosphohistidine → Galactitol 1-phosphate + Protein histidine  (cytosol)
   Genes: Shewanella_baltica_A7_bc53__testmultiplegenomes.RAST.CDS.1949
Subsystem: Histone phosphorylation

1. Selenomethionine Adenosyltransferase, EC 2.5.1.6
   ATP + H2O + selenomethionine → phosphate + Diphosphate + Se-Adenosylselenomethionine  (cytosol)
   Genes: Shewanella_baltica_A7_bc53__testmultiplegenomes.RAST.CDS.895
2. Selenophosphate Synthase, EC 2.7.9.3
   ATP + H2O + Selenide → AMP + phosphate + Selenophosphate  (cytosol)
   Genes: Shewanella_baltica_A7_bc53__testmultiplegenomes.RAST.CDS.199
Subsystem: Selenoamino acid metabolism